Cardiolipin Biosynthesis CL(i-12:0/a-21:0/i-14:0/a-17:0) (SMP0050560, PW051468)

Organism: Homo sapiens
Category: Disease

Summary:
Cardiolipin (CL) is an important component of the inner mitochondrial membrane where it constitutes about 20% of the total lipid composition. It is essential for the optimal function of numerous enzymes that are involved in mitochondrial energy metabolism. (Wikipedia) Cardiolipin biosynthesis occurs mainly in the mitochondria, but there also exists an alternative synthesis route for CDP-diacylglycerol that takes place in the endoplasmic reticulum. This second route may supplement this pathway. All membrane-localized enzymes are coloured dark green in the image. First, dihydroxyacetone phosphate (or glycerone phosphate) from glycolysis is used by the cytosolic enzyme glycerol-3-phosphate dehydrogenase [NAD(+)] to synthesize sn-glycerol 3-phosphate. Second, the mitochondrial outer membrane enzyme glycerol-3-phosphate acyltransferase esterifies an acyl-group to the sn-1 position of sn-glycerol 3-phosphate to form 1-acyl-sn-glycerol 3-phosphate (lysophosphatidic acid or LPA). Third, the enzyme 1-acyl-sn-glycerol-3-phosphate acyltransferase converts LPA into phosphatidic acid (PA or 1,2-diacyl-sn-glycerol 3-phosphate) by esterifying an acyl-group to the sn-2 position of the glycerol backbone. PA is then transferred to the inner mitochondrial membrane to continue cardiolipin synthesis. Fourth, magnesium-dependent phosphatidate cytidylyltransferase catalyzes the conversion of PA into CDP-diacylglycerol. Fifth, CDP-diacylglycerol--glycerol-3-phosphate 3-phosphatidyltransferase synthesizes phosphatidylglycerophosphate (PGP). Sixth, phosphatidylglycerophosphatase and protein-tyrosine phosphatase dephosphorylates PGP to form phosphatidylglycerol (PG). Last, cardiolipin synthase catalyzes the synthesis of cardiolipin by transferring a phosphatidyl group from a second CDP-diacylglycerol to PG. It requires a divalent metal cation cofactor. Newly synthesized cardiolipins undergo remodeling, a process carried out by the enzyme tafazzin. A mutated tafazzin gene disrupts this post-synthetic remodeling and causes Barth syndrome (BTHS), an X-linked human disease (PMID: 16973164). BTHS patients seem to lack acyl specificity and consequently, many potential cardiolipin species can exist (PMID: 16226238).

Steps:
1. NADH + Dihydroxyacetone phosphate + Hydrogen Ion => NAD + Glycerol 3-phosphate; catalysed by Glycerol-3-phosphate dehydrogenase [NAD(+)], cytoplasmic (GPD1)
2. Isododecanoyl-CoA + Glycerol 3-phosphate => Coenzyme A + LPA(i-12:0/0:0); catalysed by Glycerol-3-phosphate acyltransferase 1, mitochondrial (GPAM)
3. LPA(i-12:0/0:0) + Anteisoheneicosanoyl-CoA => Coenzyme A + PA(i-12:0/a-21:0); catalysed by 1-acyl-sn-glycerol-3-phosphate acyltransferase epsilon (AGPAT5)
4. Cytidine triphosphate + PA(i-12:0/a-21:0) => CDP-DG(i-12:0/a-21:0) + Pyrophosphate; catalysed by Phosphatidate cytidylyltransferase 2 (CDS2); EC 2.7.7.41
5. CDP-DG(i-12:0/a-21:0) + Glycerol 3-phosphate => Cytidine monophosphate + PGP(i-12:0/a-21:0); catalysed by CDP-diacylglycerol--glycerol-3-phosphate 3-phosphatidyltransferase, mitochondrial (PGS1); EC 2.7.8.5
6. Water + PGP(i-12:0/a-21:0) => Phosphate + PG(i-12:0/a-21:0); catalysed by Phosphatidylglycerophosphatase and protein-tyrosine phosphatase 1 (PTPMT1)
7. CDP-DG(i-14:0/a-17:0) + PG(i-12:0/a-21:0) => Cytidine monophosphate + CL(i-12:0/a-21:0/i-14:0/a-17:0); catalysed by Cardiolipin synthase (CRLS1)

Linked pathways:
Glycolysis via Dihydroxyacetone phosphate

Proteins:
Phosphatidate cytidylyltransferase 2 (CDS2, O95674); Cardiolipin synthase (CRLS1, Q9UJA2); CDP-diacylglycerol--glycerol-3-phosphate 3-phosphatidyltransferase, mitochondrial (PGS1, Q32NB8); Glycerol-3-phosphate acyltransferase 1, mitochondrial (GPAM, Q9HCL2); Glycerol-3-phosphate dehydrogenase [NAD(+)], cytoplasmic (GPD1, P21695); Phosphatidylglycerophosphatase and protein-tyrosine phosphatase 1 (PTPMT1, Q8WUK0); 1-acyl-sn-glycerol-3-phosphate acyltransferase epsilon (AGPAT5, Q9NUQ2)

Metabolites:
Anteisoheneicosanoyl-CoA; CDP-DG(i-12:0/a-21:0); CDP-DG(i-14:0/a-17:0); CL(i-12:0/a-21:0/i-14:0/a-17:0); Coenzyme A; Cytidine monophosphate; Cytidine triphosphate; Dihydroxyacetone phosphate; Glycerol 3-phosphate; Hydrogen Ion; Isododecanoyl-CoA; LPA(i-12:0/0:0); NAD; NADH; PA(i-12:0/a-21:0); PG(i-12:0/a-21:0); PGP(i-12:0/a-21:0); Phosphate; Pyrophosphate; Water

References:
PMID 16678169, PMID 21173190, PMID 22409430, PMID 18238778, PMID 16460752, PMID 24549054, PMID 7772607, PMID 14702039, PMID 17974005